Thiamine metabolism in Ligilactobacillus salivarius
Subsystem of Lactobacillus salivarius ACS-116-V-Col5a (Tjmoutinho/Lactobacillus), a genome-scale metabolic model of Ligilactobacillus salivarius. It holds 6 reactions and 6 genes.
The model file names no subsystems; reactions are grouped by the subsystem or pathway that their identifiers have in BiGG, VMH, KEGG or MetaCyc, so a group may be only a fragment of its pathway.

reaction | equation | compartment | EC | gene rule | PMID
rxn00440_c: ATP:thiamine diphosphotransferase | ATP + Thiamin <=> AMP + TPP + H+ | cytosol | 2.7.6.2 | 768728_._4_._peg_._113 or 768728_._4_._peg_._114 | -
rxn00438_c: ATP:thiamin-phosphate phosphotransferase | ATP + H+ + Thiamine phosphate <=> ADP + TPP | cytosol | 2.7.4.16 | 768728_._4_._peg_._1479 | -
rxn01537_c: Thiamin hydrolase | H2O + Thiamin => H+ + Toxopyrimidine + 4-Methyl-5--2-hydroxyethyl-thiazole | cytosol | 3.5.99.2 | 768728_._4_._peg_._41 | -
rxn02484_c: ATP:4-amino-5-hydroxymethyl-2-methylpyrimidine 5-phosphotransferase | ATP + Toxopyrimidine <=> ADP + H+ + 4-Amino-5-phosphomethyl-2-methylpyrimidine | cytosol | 2.7.1.49 | 768728_._4_._peg_._1768 | -
rxn03108_c: ATP:4-amino-2-methyl-5-phosphomethylpyrimidine phosphotransferase | ATP + H+ + 4-Amino-5-phosphomethyl-2-methylpyrimidine <=> ADP + 4-Amino-2-methyl-5-diphosphomethylpyrimidine | cytosol | 2.7.4.7 | 768728_._4_._peg_._1768 | -
rxn03909_c: 1-Deoxy-D-xylulose-5-phosphate pyruvate-lyase (carboxylating) | Pyruvate + H+ + Glyceraldehyde3-phosphate => CO2 + 1-deoxy-D-xylulose5-phosphate | cytosol | 2.2.1.7 | 768728_._4_._peg_._576 | -